A KEGG organism pathway
Organism: Burkholderia pseudomallei MSHR346 (Prokaryotes > Bacteria > Betaproteobacteria > Burkholderia)
Genes are placed on KEGG's reference pathway by orthology. The organism may not use every step.

Reaction sequence 1 (genes listed for only part of it)
(1) Pyruvate => (R)-2-Methylmalate. Reaction R07399. No gene is listed for this step.
(2) (R)-2-Methylmalate <=> 2-Methylmaleate. (R)-2-Methylmalate <=> 2-Methylmaleate + H2O (R03896, EC 4.2.1.35). Catalysed by 3-isopropylmalate/(R)-2-methylmalate dehydratase large subunit: leuC (GBP346_B1732); 3-isopropylmalate/(R)-2-methylmalate dehydratase small subunit: leuD (GBP346_B1731).
(3) 2-Methylmaleate <=> D-erythro-3-Methylmalate. 2-Methylmaleate + H2O <=> D-erythro-3-Methylmalate (R03898, EC 4.2.1.35). Catalysed by 3-isopropylmalate/(R)-2-methylmalate dehydratase large subunit: leuC; 3-isopropylmalate/(R)-2-methylmalate dehydratase small subunit: leuD.
(4) D-erythro-3-Methylmalate <=> 2-Oxobutanoate. 2-Oxobutanoate + CO2 + NADH + H+ <=> D-erythro-3-Methylmalate + NAD+ (R00994, EC 1.1.1.85). Catalysed by 3-isopropylmalate dehydrogenase: leuB (GBP346_B1730).

Further reactions
  Pyruvate => (S)-2-Acetolactate. (S)-2-Acetolactate + CO2 <=> 2 Pyruvate (R00226, EC 2.2.1.6). Catalysed by acetolactate synthase I/II/III large subunit: ilvB (GBP346_A1297), GBP346_A4105, GBP346_B0570, GBP346_B1991, GBP346_B3233; acetolactate synthase I/III small subunit: ilvN (GBP346_A1298).
  Itaconate <=> Itaconyl-CoA. ATP + Itaconate + CoA <=> ADP + Orthophosphate + Itaconyl-CoA (R02404, EC 6.2.1.5). Catalysed by succinyl-CoA synthetase alpha subunit: sucD (GBP346_A0740); succinyl-CoA synthetase beta subunit: GBP346_A0739.
  (3S)-Citramalyl-CoA <=> Pyruvate. (3S)-Citramalyl-CoA <=> Acetyl-CoA + Pyruvate (R00237, EC 4.1.3.25). Catalysed by (S)-citramalyl-CoA lyase: GBP346_B1641.
  (3S)-Citramalyl-CoA <=> Itaconyl-CoA. (3S)-Citramalyl-CoA <=> Itaconyl-CoA + H2O (R02491, EC 4.2.1.56). Catalysed by itaconyl-CoA hydratase: GBP346_B1640.

Other genes on the map
  GBP346_B1639: 4-hydroxybutyrate coenzyme

This pathway is C5-Branched dibasic acid metabolism - Burkholderia pseudomallei MSHR346.
KEGG pathway bpr00660
Class: Metabolism > Carbohydrate metabolism
